A KEGG organism pathway
Organism: Aeromonas hydrophila MX16A (Prokaryotes > Bacteria > other Gammaproteobacteria > Aeromonas) (part 1 of 2)
The steps and any description are KEGG's general ones. This genome's genes are matched to them by orthology.

Reaction sequence 1:
Step 1: L-Glutamate => L-Glutamyl-tRNA(Glu). tRNA(Glu) + L-Glutamate + ATP <=> L-Glutamyl-tRNA(Glu) + Diphosphate + AMP (R05578, EC 6.1.1.17). Catalysed by glutamyl-tRNA synthetase: BOQ57_17625.
Step 2: L-Glutamyl-tRNA(Glu) => (S)-4-Amino-5-oxopentanoate. L-Glutamyl-tRNA(Glu) + NADPH + H+ <=> (S)-4-Amino-5-oxopentanoate + tRNA(Glu) + NADP+ (R04109, EC 1.2.1.70). Catalysed by glutamyl-tRNA reductase: BOQ57_16140.
Step 3: (S)-4-Amino-5-oxopentanoate => 5-Aminolevulinate. 5-Aminolevulinate <=> (S)-4-Amino-5-oxopentanoate (R02272, EC 5.4.3.8). Catalysed by glutamate-1-semialdehyde 2,1-aminomutase: BOQ57_18385.
Step 4: 5-Aminolevulinate => Porphobilinogen. 2 5-Aminolevulinate <=> Porphobilinogen + 2 H2O (R00036, EC 4.2.1.24). Catalysed by porphobilinogen synthase: BOQ57_00295.
Step 5: Porphobilinogen => Hydroxymethylbilane. 4 Porphobilinogen + H2O <=> Hydroxymethylbilane + 4 Ammonia (R00084, EC 2.5.1.61). Catalysed by hydroxymethylbilane synthase: BOQ57_02265.
Step 6: Hydroxymethylbilane => Uroporphyrinogen III. Hydroxymethylbilane <=> Uroporphyrinogen III + H2O (R03165, EC 4.2.1.75). Catalysed by uroporphyrinogen-III synthase: BOQ57_02260.
Step 7: Uroporphyrinogen III => Coproporphyrinogen III. Uroporphyrinogen III <=> Coproporphyrinogen III + 4 CO2 (R03197, EC 4.1.1.37). Catalysed by uroporphyrinogen decarboxylase: BOQ57_03850.
Step 8: Coproporphyrinogen III => Protoporphyrinogen IX. Coproporphyrinogen III + Oxygen <=> Protoporphyrinogen IX + 2 CO2 + 2 H2O (R03220, EC 1.3.3.3). Catalysed by coproporphyrinogen III oxidase: BOQ57_01210. Alternatively: Coproporphyrinogen III + 2 S-Adenosyl-L-methionine <=> Protoporphyrinogen IX + 2 CO2 + 2 L-Methionine + 2 5'-Deoxyadenosine (R06895, EC 1.3.98.3). Catalysed by oxygen-independent coproporphyrinogen III oxidase: BOQ57_01250.
Step 9: Protoporphyrinogen IX => Protoporphyrin. Protoporphyrinogen IX + 3 Quinone <=> Protoporphyrin + 3 Hydroquinone (R09489, EC 1.3.5.3). Catalysed by menaquinone-dependent protoporphyrinogen oxidase: BOQ57_00580.
Step 10: Protoporphyrin => Heme. Protoporphyrin + Fe2+ <=> Heme + 2 H+ (R00310, EC 4.98.1.1). Catalysed by protoporphyrin/coproporphyrin ferrochelatase: BOQ57_12745.

Reaction sequence 2:
Step 1: GTP => 2,5-Diamino-6-(5-phospho-D-ribosylamino)pyrimidin-4(3H)-one. GTP + 4 H2O <=> Formate + 2,5-Diamino-6-(5-phospho-D-ribosylamino)pyrimidin-4(3H)-one + 2 Orthophosphate (R00425, EC 3.5.4.25). Catalysed by GTP cyclohydrolase II: BOQ57_08860; 3,4-dihydroxy 2-butanone 4-phosphate synthase / GTP cyclohydrolase II: BOQ57_17050.
Step 2: 2,5-Diamino-6-(5-phospho-D-ribosylamino)pyrimidin-4(3H)-one => 5-Amino-6-(5'-phosphoribosylamino)uracil. 2,5-Diamino-6-(5-phospho-D-ribosylamino)pyrimidin-4(3H)-one + H2O <=> 5-Amino-6-(5'-phosphoribosylamino)uracil + Ammonia (R03459, EC 3.5.4.26). Catalysed by diaminohydroxyphosphoribosylaminopyrimidine deaminase / 5-amino-6-(5-phosphoribosylamino)uracil reductase: BOQ57_17060.
Step 3: 5-Amino-6-(5'-phosphoribosylamino)uracil => 5-Amino-6-(5'-phospho-D-ribitylamino)uracil. 5-Amino-6-(5'-phospho-D-ribitylamino)uracil + NADP+ <=> 5-Amino-6-(5'-phosphoribosylamino)uracil + NADPH + H+ (R03458, EC 1.1.1.193). Catalysed by diaminohydroxyphosphoribosylaminopyrimidine deaminase / 5-amino-6-(5-phosphoribosylamino)uracil reductase: BOQ57_17060.
Step 4: 5-Amino-6-(5'-phospho-D-ribitylamino)uracil => 5-Amino-6-(1-D-ribitylamino)uracil. 5-Amino-6-(5'-phospho-D-ribitylamino)uracil + H2O <=> 5-Amino-6-(1-D-ribitylamino)uracil + Orthophosphate (R07280, EC 3.1.3.104). Catalysed by FMN hydrolase / 5-amino-6-(5-phospho-D-ribitylamino)uracil phosphatase: BOQ57_02310.
Step 5: New starting compound: D-Ribulose 5-phosphate => L-3,4-Dihydroxybutan-2-one 4-phosphate. D-Ribulose 5-phosphate <=> L-3,4-Dihydroxybutan-2-one 4-phosphate + Formate (R07281, EC 4.1.99.12). Catalysed by 3,4-dihydroxy 2-butanone 4-phosphate synthase: BOQ57_06370; 3,4-dihydroxy 2-butanone 4-phosphate synthase / GTP cyclohydrolase II: BOQ57_17050.
Step 6: 5-Amino-6-(1-D-ribitylamino)uracil + L-3,4-Dihydroxybutan-2-one 4-phosphate => 6,7-Dimethyl-8-(D-ribityl)lumazine. 5-Amino-6-(1-D-ribitylamino)uracil + L-3,4-Dihydroxybutan-2-one 4-phosphate <=> 6,7-Dimethyl-8-(D-ribityl)lumazine + 2 H2O + Orthophosphate (R04457, EC 2.5.1.78). Catalysed by 6,7-dimethyl-8-ribityllumazine synthase: BOQ57_17040.
Step 7: 6,7-Dimethyl-8-(D-ribityl)lumazine => Riboflavin. 2 6,7-Dimethyl-8-(D-ribityl)lumazine <=> Riboflavin + 5-Amino-6-(1-D-ribitylamino)uracil (R00066, EC 2.5.1.9). Catalysed by riboflavin synthase: BOQ57_12060, BOQ57_17055.
Step 8: Riboflavin => FMN. ATP + Riboflavin <=> ADP + FMN (R00549, EC 2.7.1.26). Catalysed by riboflavin kinase / FMN adenylyltransferase: BOQ57_03345.
Step 9: FMN => FAD. ATP + FMN <=> Diphosphate + FAD (R00161, EC 2.7.7.2). Catalysed by riboflavin kinase / FMN adenylyltransferase: BOQ57_03345.

Reaction sequence 3:
Step 1: Chorismate <=> Isochorismate (R01717, EC 5.4.4.2). Catalysed by menaquinone-specific isochorismate synthase: BOQ57_02570.
Step 2: Isochorismate => 2-Succinyl-5-enolpyruvyl-6-hydroxy-3-cyclohexene-1-carboxylate. Isochorismate + 2-Oxoglutarate <=> 2-Succinyl-5-enolpyruvyl-6-hydroxy-3-cyclohexene-1-carboxylate + CO2 (R08165, EC 2.2.1.9). Catalysed by 2-succinyl-5-enolpyruvyl-6-hydroxy-3-cyclohexene-1-carboxylate synthase: BOQ57_02565.
Step 3: 2-Succinyl-5-enolpyruvyl-6-hydroxy-3-cyclohexene-1-carboxylate => (1R,6R)-6-Hydroxy-2-succinylcyclohexa-2,4-diene-1-carboxylate. 2-Succinyl-5-enolpyruvyl-6-hydroxy-3-cyclohexene-1-carboxylate <=> (1R,6R)-6-Hydroxy-2-succinylcyclohexa-2,4-diene-1-carboxylate + Pyruvate (R08166, EC 4.2.99.20). Catalysed by 2-succinyl-6-hydroxy-2,4-cyclohexadiene-1-carboxylate synthase: BOQ57_02560.
Step 4: (1R,6R)-6-Hydroxy-2-succinylcyclohexa-2,4-diene-1-carboxylate => 2-Succinylbenzoate. 2-Succinylbenzoate + H2O <=> (1R,6R)-6-Hydroxy-2-succinylcyclohexa-2,4-diene-1-carboxylate (R04031, EC 4.2.1.113). Catalysed by o-succinylbenzoate synthase: BOQ57_02550.
Step 5: 2-Succinylbenzoate => 2-Succinylbenzoyl-CoA. ATP + 2-Succinylbenzoate + CoA <=> AMP + Diphosphate + 2-Succinylbenzoyl-CoA (R04030, EC 6.2.1.26). Catalysed by o-succinylbenzoate---CoA ligase: BOQ57_02545.
Step 6: 2-Succinylbenzoyl-CoA => 1,4-Dihydroxy-2-naphthoyl-CoA. 2-Succinylbenzoyl-CoA <=> 1,4-Dihydroxy-2-naphthoyl-CoA + H2O (R07263, EC 4.1.3.36). Catalysed by naphthoate synthase: BOQ57_02555.
Step 7: 1,4-Dihydroxy-2-naphthoyl-CoA => 1,4-Dihydroxy-2-naphthoate. 1,4-Dihydroxy-2-naphthoyl-CoA + H2O <=> 1,4-Dihydroxy-2-naphthoate + CoA (R07262, EC 3.1.2.28). Catalysed by 1,4-dihydroxy-2-naphthoyl-CoA hydrolase: BOQ57_13555.
Step 8: 1,4-Dihydroxy-2-naphthoate + all-trans-Polyprenyl diphosphate => Demethylmenaquinol. all-trans-Polyprenyl diphosphate + 1,4-Dihydroxy-2-naphthoate <=> Demethylmenaquinol + Diphosphate + CO2 (R10757, EC 2.5.1.74). Catalysed by 1,4-dihydroxy-2-naphthoate polyprenyltransferase: BOQ57_02575.
Step 9: Demethylmenaquinol => Menaquinol. Demethylmenaquinol + S-Adenosyl-L-methionine <=> Menaquinol + S-Adenosyl-L-homocysteine (R09736, EC 2.1.1.163). Catalysed by demethylmenaquinone methyltransferase / 2-methoxy-6-polyprenyl-1,4-benzoquinol methylase: BOQ57_00260.

Reaction sequence 4:
Step 1: Chorismate <=> 4-Hydroxybenzoate. 4-Hydroxybenzoate + Pyruvate <=> Chorismate (R01302, EC 4.1.3.40). Catalysed by chorismate lyase: BOQ57_00760.
Step 2: 4-Hydroxybenzoate + all-trans-Polyprenyl diphosphate => 4-Hydroxy-3-polyprenylbenzoate. all-trans-Polyprenyl diphosphate + 4-Hydroxybenzoate <=> 4-Hydroxy-3-polyprenylbenzoate + Diphosphate (R05000, EC 2.5.1.39). Catalysed by 4-hydroxybenzoate polyprenyltransferase: BOQ57_00765.
Step 3: 4-Hydroxy-3-polyprenylbenzoate => 2-Polyprenylphenol. 2-Polyprenylphenol + CO2 <=> 4-Hydroxy-3-polyprenylbenzoate (R04985, EC 4.1.1.98). Catalysed by 4-hydroxy-3-polyprenylbenzoate decarboxylase: BOQ57_00345; flavin prenyltransferase: BOQ57_18530.
Step 4: 2-Polyprenylphenol => 2-Polyprenyl-6-hydroxyphenol. 2-Polyprenylphenol + NADPH + H+ + Oxygen <=> 2-Polyprenyl-6-hydroxyphenol + NADP+ + H2O (R08768, EC 1.14.13.240). Catalysed by 2-polyprenylphenol 6-hydroxylase: BOQ57_08415.
Step 5: 2-Polyprenyl-6-hydroxyphenol => 2-Polyprenyl-6-methoxyphenol. 2-Polyprenyl-6-hydroxyphenol + S-Adenosyl-L-methionine <=> 2-Polyprenyl-6-methoxyphenol + S-Adenosyl-L-homocysteine (R08769, EC 2.1.1.222). Catalysed by 2-polyprenyl-6-hydroxyphenyl methylase / 3-demethylubiquinone-9 3-methyltransferase: BOQ57_10610.
Step 6: 2-Polyprenyl-6-methoxyphenol => 2-Methoxy-6-all-trans-polyprenyl-1,4-benzoquinol. 2-Polyprenyl-6-methoxyphenol + Oxygen <=> 2-Methoxy-6-all-trans-polyprenyl-1,4-benzoquinol + H2O (R12658, EC 1.14.13.-). Catalysed by 2-octaprenyl-6-methoxyphenol hydroxylase: BOQ57_08410.
Step 7: 2-Methoxy-6-all-trans-polyprenyl-1,4-benzoquinol => 5-Methoxy-2-methyl-3-(all-trans-polyprenyl)benzene-1,4-diol. S-Adenosyl-L-methionine + 2-Methoxy-6-all-trans-polyprenyl-1,4-benzoquinol <=> S-Adenosyl-L-homocysteine + 5-Methoxy-2-methyl-3-(all-trans-polyprenyl)benzene-1,4-diol (R09737, EC 2.1.1.201). Catalysed by demethylmenaquinone methyltransferase / 2-methoxy-6-polyprenyl-1,4-benzoquinol methylase: BOQ57_00260.
Step 8: 5-Methoxy-2-methyl-3-(all-trans-polyprenyl)benzene-1,4-diol => 3-Demethylubiquinol. 5-Methoxy-2-methyl-3-(all-trans-polyprenyl)benzene-1,4-diol + Reduced acceptor + Oxygen <=> 3-Demethylubiquinol + Acceptor + H2O (R12067, EC 1.14.99.60). Catalysed by 3-demethoxyubiquinol 3-hydroxylase: ubiF (BOQ57_16605).
Step 9: 3-Demethylubiquinol => Ubiquinol. S-Adenosyl-L-methionine + 3-Demethylubiquinol <=> S-Adenosyl-L-homocysteine + Ubiquinol (R12657, EC 2.1.1.64). Catalysed by 2-polyprenyl-6-hydroxyphenyl methylase / 3-demethylubiquinone-9 3-methyltransferase: BOQ57_10610.

Reaction sequence 5 (genes listed for only part of it):
Step 1: GTP => Formamidopyrimidine nucleoside triphosphate. GTP + H2O <=> Formamidopyrimidine nucleoside triphosphate (R00428, EC 3.5.4.16). Catalysed by GTP cyclohydrolase IA: BOQ57_07760.
Step 2: Formamidopyrimidine nucleoside triphosphate => 2,5-Diaminopyrimidine nucleoside triphosphate. Formamidopyrimidine nucleoside triphosphate + H2O <=> 2,5-Diaminopyrimidine nucleoside triphosphate + Formate (R05046, EC 3.5.4.16). Catalysed by GTP cyclohydrolase IA: BOQ57_07760.
Step 3: 2,5-Diaminopyrimidine nucleoside triphosphate <=> 2,5-Diamino-6-(5'-triphosphoryl-3',4'-trihydroxy-2'-oxopentyl)-amino-4-oxopyrimidine (R05048, EC 3.5.4.16). Catalysed by GTP cyclohydrolase IA: BOQ57_07760.
Step 4: 2,5-Diamino-6-(5'-triphosphoryl-3',4'-trihydroxy-2'-oxopentyl)-amino-4-oxopyrimidine => 7,8-Dihydroneopterin 3'-triphosphate. 7,8-Dihydroneopterin 3'-triphosphate + H2O <=> 2,5-Diamino-6-(5'-triphosphoryl-3',4'-trihydroxy-2'-oxopentyl)-amino-4-oxopyrimidine (R04639, EC 3.5.4.16). Catalysed by GTP cyclohydrolase IA: BOQ57_07760.
Step 5: 7,8-Dihydroneopterin 3'-triphosphate => Dihydroneopterin phosphate. 7,8-Dihydroneopterin 3'-triphosphate + H2O <=> Dihydroneopterin phosphate + Diphosphate (R04638, EC 3.6.1.67). Catalysed by dihydroneopterin triphosphate diphosphatase: BOQ57_09910.
Step 6: Dihydroneopterin phosphate => 7,8-Dihydroneopterin. Reaction R04621. No gene is listed for this step.
- Alternative to steps 5-6: 7,8-Dihydroneopterin 3'-triphosphate => 7,8-Dihydroneopterin. 7,8-Dihydroneopterin 3'-triphosphate + 3 H2O <=> 7,8-Dihydroneopterin + 3 Orthophosphate (R04620, EC 3.1.3.1). Catalysed by alkaline phosphatase: BOQ57_14330, BOQ57_14335.
Step 7: 7,8-Dihydroneopterin => 6-(Hydroxymethyl)-7,8-dihydropterin. 7,8-Dihydroneopterin <=> Glycolaldehyde + 6-(Hydroxymethyl)-7,8-dihydropterin (R03504, EC 4.1.2.25). Catalysed by 7,8-dihydroneopterin aldolase/epimerase/oxygenase: BOQ57_20080.
Step 8: 6-(Hydroxymethyl)-7,8-dihydropterin => 6-Hydroxymethyl-7,8-dihydropterin diphosphate. ATP + 6-(Hydroxymethyl)-7,8-dihydropterin <=> AMP + 6-Hydroxymethyl-7,8-dihydropterin diphosphate (R03503, EC 2.7.6.3). Catalysed by 2-amino-4-hydroxy-6-hydroxymethyldihydropteridine diphosphokinase: BOQ57_18470, BOQ57_20085, BOQ57_21160.
Step 9: From the product of step 7: 6-(Hydroxymethyl)-7,8-dihydropterin => Dihydropteroate. 6-(Hydroxymethyl)-7,8-dihydropterin + 4-Aminobenzoate <=> Dihydropteroate + H2O (R03066, EC 2.5.1.15). Catalysed by dihydropteroate synthase: BOQ57_16950.
Step 10: From the product of step 8: 6-Hydroxymethyl-7,8-dihydropterin diphosphate => Dihydropteroate. 6-Hydroxymethyl-7,8-dihydropterin diphosphate + 4-Aminobenzoate <=> Diphosphate + Dihydropteroate (R03067, EC 2.5.1.15). Catalysed by dihydropteroate synthase: BOQ57_16950.
Step 11: Dihydropteroate => Dihydrofolate. ATP + Dihydropteroate + L-Glutamate <=> ADP + Orthophosphate + Dihydrofolate (R02237, EC 6.3.2.12, 6.3.2.17). Catalysed by dihydrofolate synthase / folylpolyglutamate synthase: BOQ57_13715.
Step 12: Dihydrofolate <=> Tetrahydrofolate. Tetrahydrofolate + NAD+ <=> Dihydrofolate + NADH + H+ (R00936, EC 1.5.1.3). Catalysed by dihydrofolate reductase: BOQ57_17285. Alternatively: Tetrahydrofolate + NADP+ <=> Dihydrofolate + NADPH + H+ (R00939, EC 1.5.1.3). Catalysed by dihydrofolate reductase: BOQ57_17285.

Reaction sequence 6 (genes listed for only part of it):
Step 1: Sulfur-carrier protein => Adenylyl-[sulfur-carrier protein]. Sulfur-carrier protein + ATP <=> Adenylyl-[sulfur-carrier protein] + Diphosphate (R07459, EC 2.7.7.73). Catalysed by sulfur carrier protein ThiS adenylyltransferase: BOQ57_02125.
Step 2: Adenylyl-[sulfur-carrier protein] => Thiocarboxy-[sulfur-carrier protein]. [Enzyme]-S-sulfanylcysteine + Adenylyl-[sulfur-carrier protein] + Reduced acceptor <=> AMP + Thiocarboxy-[sulfur-carrier protein] + [Enzyme]-cysteine + Acceptor (R07461, EC 2.8.1.4). Catalysed by tRNA uracil 4-sulfurtransferase: BOQ57_08245.
Step 3: New starting compound: L-Tyrosine => Iminoglycine. L-Tyrosine + S-Adenosyl-L-methionine + Reduced acceptor <=> Iminoglycine + 4-Cresol + 5'-Deoxyadenosine + L-Methionine + Acceptor (R10246, EC 4.1.99.19). Catalysed by 2-iminoacetate synthase: BOQ57_02140.
Step 4: 1-Deoxy-D-xylulose 5-phosphate + Iminoglycine + Thiocarboxy-[sulfur-carrier protein] => 2-[(2R,5Z)-2-Carboxy-4-methylthiazol-5(2H)-ylidene]ethyl phosphate. 1-Deoxy-D-xylulose 5-phosphate + Iminoglycine + Thiocarboxy-[sulfur-carrier protein] <=> 2-[(2R,5Z)-2-Carboxy-4-methylthiazol-5(2H)-ylidene]ethyl phosphate + Sulfur-carrier protein + 2 H2O (R10247, EC 2.8.1.10). Catalysed by thiazole synthase: BOQ57_02135.
Step 5: 2-[(2R,5Z)-2-Carboxy-4-methylthiazol-5(2H)-ylidene]ethyl phosphate => 2-(2-Carboxy-4-methylthiazol-5-yl)ethyl phosphate. Reaction R09977. No gene is listed for this step.
Step 6: New starting compound: Aminoimidazole ribotide => 4-Amino-2-methyl-5-(phosphooxymethyl)pyrimidine. Aminoimidazole ribotide + S-Adenosyl-L-methionine <=> 4-Amino-2-methyl-5-(phosphooxymethyl)pyrimidine + 5'-Deoxyadenosine + L-Methionine + Formate + CO (R03472, EC 4.1.99.17). Catalysed by phosphomethylpyrimidine synthase: BOQ57_02115.
Step 7: 4-Amino-2-methyl-5-(phosphooxymethyl)pyrimidine => 4-Amino-5-hydroxymethyl-2-methylpyrimidine diphosphate. ATP + 4-Amino-2-methyl-5-(phosphooxymethyl)pyrimidine <=> ADP + 4-Amino-5-hydroxymethyl-2-methylpyrimidine diphosphate (R04509, EC 2.7.4.7). Catalysed by hydroxymethylpyrimidine kinase / phosphomethylpyrimidine kinase / thiamine-phosphate diphosphorylase: BOQ57_02120.
Step 8: 4-Amino-5-hydroxymethyl-2-methylpyrimidine diphosphate + 2-(2-Carboxy-4-methylthiazol-5-yl)ethyl phosphate => Thiamin monophosphate. 4-Amino-5-hydroxymethyl-2-methylpyrimidine diphosphate + 2-(2-Carboxy-4-methylthiazol-5-yl)ethyl phosphate <=> Thiamin monophosphate + Diphosphate + CO2 (R10712, EC 2.5.1.3). Catalysed by hydroxymethylpyrimidine kinase / phosphomethylpyrimidine kinase / thiamine-phosphate diphosphorylase: BOQ57_02120.
Step 9: Thiamin monophosphate => Thiamin diphosphate. ATP + Thiamin monophosphate <=> ADP + Thiamin diphosphate (R00617, EC 2.7.4.16). Catalysed by thiamine-monophosphate kinase: BOQ57_17030.

Reaction sequence 7:
Step 1: L-Glutamyl-tRNA(Glu) => (S)-4-Amino-5-oxopentanoate. Reaction R04109 (BOQ57_16140), as in step 2 of reaction sequence 1.
Step 2: (S)-4-Amino-5-oxopentanoate => 5-Aminolevulinate. Reaction R02272 (BOQ57_18385), as in step 3 of reaction sequence 1.
Step 3: 5-Aminolevulinate => Porphobilinogen. Reaction R00036 (BOQ57_00295), as in step 4 of reaction sequence 1.
Step 4: Porphobilinogen => Hydroxymethylbilane. Reaction R00084 (BOQ57_02265), as in step 5 of reaction sequence 1.
Step 5: Hydroxymethylbilane => Uroporphyrinogen III. Reaction R03165 (BOQ57_02260), as in step 6 of reaction sequence 1.
Step 6: Uroporphyrinogen III => Precorrin 2. 2 S-Adenosyl-L-methionine + Uroporphyrinogen III <=> 2 S-Adenosyl-L-homocysteine + Precorrin 2 (R03194, EC 2.1.1.107). Catalysed by uroporphyrin-III C-methyltransferase / precorrin-2 dehydrogenase / sirohydrochlorin ferrochelatase: BOQ57_13210, BOQ57_18635, BOQ57_21475; uroporphyrin-III C-methyltransferase: BOQ57_17470; uroporphyrin-III C-methyltransferase: BOQ57_02255.
Step 7: Precorrin 2 => Sirohydrochlorin. Precorrin 2 + NAD+ <=> Sirohydrochlorin + NADH + H+ (R03947, EC 1.3.1.76). Catalysed by uroporphyrin-III C-methyltransferase / precorrin-2 dehydrogenase / sirohydrochlorin ferrochelatase: BOQ57_13210, BOQ57_18635, BOQ57_21475.
Step 8: Sirohydrochlorin => Siroheme. Siroheme + 2 H+ <=> Fe2+ + Sirohydrochlorin (R02864, EC 4.99.1.4). Catalysed by uroporphyrin-III C-methyltransferase / precorrin-2 dehydrogenase / sirohydrochlorin ferrochelatase: BOQ57_13210, BOQ57_18635, BOQ57_21475.

Reaction sequence 8:
Step 1: Chorismate <=> 4-Hydroxybenzoate. Reaction R01302 (BOQ57_00760), as in step 1 of reaction sequence 4.
Step 2: 4-Hydroxybenzoate + all-trans-Polyprenyl diphosphate => 4-Hydroxy-3-polyprenylbenzoate. Reaction R05000 (BOQ57_00765), as in step 2 of reaction sequence 4.
Step 3: 4-Hydroxy-3-polyprenylbenzoate => 2-Polyprenylphenol. Reaction R04985 (BOQ57_00345, BOQ57_18530), as in step 3 of reaction sequence 4.
Step 4: 2-Polyprenylphenol => 2-Polyprenyl-6-hydroxyphenol. 2-Polyprenylphenol + Prephenate + Acceptor <=> 2-Polyprenyl-6-hydroxyphenol + Phenylpyruvate + CO2 + Reduced acceptor (R13439, EC 1.97.1.15). Catalysed by 2-(all-trans-polyprenyl)phenol 6-hydroxylase (prephenate) UbiU: BOQ57_08540; 2-(all-trans-polyprenyl)phenol 6-hydroxylase (prephenate) UbiV: BOQ57_08535.
Step 5: 2-Polyprenyl-6-hydroxyphenol => 2-Polyprenyl-6-methoxyphenol. Reaction R08769 (BOQ57_10610), as in step 5 of reaction sequence 4.
Step 6: 2-Polyprenyl-6-methoxyphenol => 2-Methoxy-6-all-trans-polyprenyl-1,4-benzoquinol. 2-Polyprenyl-6-methoxyphenol + Prephenate + Acceptor <=> 2-Methoxy-6-all-trans-polyprenyl-1,4-benzoquinol + Phenylpyruvate + CO2 + Reduced acceptor (R13440, EC 1.97.1.15). Catalysed by 2-(all-trans-polyprenyl)phenol 6-hydroxylase (prephenate) UbiU: BOQ57_08540; 2-(all-trans-polyprenyl)phenol 6-hydroxylase (prephenate) UbiV: BOQ57_08535.
Step 7: 2-Methoxy-6-all-trans-polyprenyl-1,4-benzoquinol => 5-Methoxy-2-methyl-3-(all-trans-polyprenyl)benzene-1,4-diol. Reaction R09737 (BOQ57_00260), as in step 7 of reaction sequence 4.
Step 8: 5-Methoxy-2-methyl-3-(all-trans-polyprenyl)benzene-1,4-diol => 3-Demethylubiquinol. 5-Methoxy-2-methyl-3-(all-trans-polyprenyl)benzene-1,4-diol + Prephenate + Acceptor <=> 3-Demethylubiquinol + Phenylpyruvate + CO2 + Reduced acceptor (R13441, EC 1.97.1.15). Catalysed by 2-(all-trans-polyprenyl)phenol 6-hydroxylase (prephenate) UbiU: BOQ57_08540; 2-(all-trans-polyprenyl)phenol 6-hydroxylase (prephenate) UbiV: BOQ57_08535.
Step 9: 3-Demethylubiquinol => Ubiquinol. Reaction R12657 (BOQ57_10610), as in step 9 of reaction sequence 4.

Reaction sequence 9:
Step 1: D-Erythrose 4-phosphate <=> 4-Phospho-D-erythronate. D-Erythrose 4-phosphate + NAD+ + H2O <=> 4-Phospho-D-erythronate + NADH + H+ (R01825, EC 1.2.1.72). Catalysed by D-erythrose 4-phosphate dehydrogenase: BOQ57_03860.
Step 2: 4-Phospho-D-erythronate <=> 2-Oxo-3-hydroxy-4-phosphobutanoate. 4-Phospho-D-erythronate + NAD+ <=> 2-Oxo-3-hydroxy-4-phosphobutanoate + NADH + H+ (R04210, EC 1.1.1.290). Catalysed by erythronate-4-phosphate dehydrogenase: BOQ57_13740.
Step 3: 2-Oxo-3-hydroxy-4-phosphobutanoate <=> O-Phospho-4-hydroxy-L-threonine. O-Phospho-4-hydroxy-L-threonine + 2-Oxoglutarate <=> 2-Oxo-3-hydroxy-4-phosphobutanoate + L-Glutamate (R05085, EC 2.6.1.52). Catalysed by phosphoserine aminotransferase: BOQ57_12600.
Step 4: O-Phospho-4-hydroxy-L-threonine => 2-Amino-3-oxo-4-phosphonooxybutyrate. O-Phospho-4-hydroxy-L-threonine + NAD+ <=> 2-Amino-3-oxo-4-phosphonooxybutyrate + NADH + H+ (R05681, EC 1.1.1.262). Catalysed by 4-hydroxythreonine-4-phosphate dehydrogenase: BOQ57_04670.
Step 5: 2-Amino-3-oxo-4-phosphonooxybutyrate => 3-Amino-2-oxopropyl phosphate. 2-Amino-3-oxo-4-phosphonooxybutyrate <=> 3-Amino-2-oxopropyl phosphate + CO2 (R07406, EC 1.1.1.262). Catalysed by 4-hydroxythreonine-4-phosphate dehydrogenase: BOQ57_04670.
Step 6: 3-Amino-2-oxopropyl phosphate => Pyridoxine phosphate. 3-Amino-2-oxopropyl phosphate + 1-Deoxy-D-xylulose 5-phosphate <=> Pyridoxine phosphate + Orthophosphate + 2 H2O (R05838, EC 2.6.99.2). Catalysed by pyridoxine 5-phosphate synthase: BOQ57_03975.
Step 7: Pyridoxine phosphate => Pyridoxal phosphate. Pyridoxine phosphate + Oxygen <=> Hydrogen peroxide + Pyridoxal phosphate (R00278, EC 1.4.3.5). Catalysed by pyridoxamine 5'-phosphate oxidase: BOQ57_06860.

Reaction sequence 10:
Step 1: L-Glutamine => Carbamoyl phosphate. 2 ATP + L-Glutamine + HCO3- + H2O <=> 2 ADP + Orthophosphate + L-Glutamate + Carbamoyl phosphate (R00575, EC 6.3.5.5). Catalysed by carbamoyl-phosphate synthase large subunit: BOQ57_14000; carbamoyl-phosphate synthase small subunit: BOQ57_14005.
Step 2: Carbamoyl phosphate => N-Carbamoyl-L-aspartate. Carbamoyl phosphate + L-Aspartate <=> Orthophosphate + N-Carbamoyl-L-aspartate (R01397, EC 2.1.3.2). Catalysed by aspartate carbamoyltransferase catalytic subunit: BOQ57_21285; aspartate carbamoyltransferase regulatory subunit: BOQ57_21290.

This pathway is Biosynthesis of cofactors - Aeromonas hydrophila MX16A.
KEGG pathway aaj01240
Class: Pathway map
